Bile acid metabolism in an organism or community that the file does not name
Subsystem of panAcinetobacter (opencobra/cobratoolbox), a genome-scale metabolic model of an organism or community that the file does not name. It holds 3 reactions and 1 gene.

1. 7-alpha-hydroxysteroid dehydrogenase
   Cholate + NAD+ ⇌ 3alpha,12alpha-Dihydroxy-7-oxo-5beta-cholanate + H+ + NADH  (cytosol)
   Genes: 1217674.3.peg.257

2. 7-alpha hydroxysteroid dehydrogenase, NAD+ dependent, cholate specific
   Cholate [extracellular space] + NAD+ [cytosol] ⇌ 3alpha,12alpha-Dihydroxy-7-oxo-5beta-cholanate [extracellular space] + H+ [cytosol] + NADH [cytosol]
   Genes: 1217674.3.peg.257

3. 7-alpha hydroxysteroid dehydrogenase, NAD+ dependent, chenodeoxycholate specific
   chenodeoxycholate [extracellular space] + NAD+ [cytosol] ⇌ 7-Dehydrochenodeoxycholate [extracellular space] + H+ [cytosol] + NADH [cytosol]
   Genes: 1217674.3.peg.257